# Metabolic pathways - Myotis daubentonii (Daubenton's bat) (part 13 of 13)
KEGG pathway mdt01100
Organism: Myotis daubentonii (Daubenton's bat) (Eukaryotes > Animals > Mammals > Chiroptera)
The steps and any description are KEGG's general ones. This genome's genes are matched to them by orthology.

Further reactions:
  12(13)-EpOME <=> Linoleate. Linoleate + Oxygen + NADPH + H+ <=> 12(13)-EpOME + NADP+ + H2O (R07056, EC 1.14.14.1, 1.14.14.-). Catalysed by cytochrome P450 family 1 subfamily A2: CYP1A2; cytochrome P450 family 2 subfamily C: 132214162, 132214163, 132214164, 132214227; cytochrome P450 family 2 subfamily E1: CYP2E1; cytochrome P450 family 2 subfamily J: CYP2J2; cytochrome P450 family 3 subfamily A: 132232293, 132232294, 132232295, 132232296.
  1-(1-Alkenyl)-sn-glycero-3-phosphoethanolamine <=> O-1-Alk-1-enyl-2-acyl-sn-glycero-3-phosphoethanolamine. O-1-Alk-1-enyl-2-acyl-sn-glycero-3-phosphoethanolamine + H2O <=> 1-(1-Alkenyl)-sn-glycero-3-phosphoethanolamine + Carboxylate (R07379, EC 3.1.1.4). Catalysed by secretory phospholipase A2: PLA2G12A, PLA2G12B, PLA2G1B, PLA2G3, PLA2G2F, PLA2G2D, PLA2G5, PLA2G2E, PLA2G2C, 132231588, 132231589, 132231590, 132231592, PLA2G2A, 132233109; phospholipase B1, membrane-associated: PLB1; cytosolic phospholipase A2: PLA2G4D, PLA2G4A, PLA2G4F, PLA2G4E; calcium-independent phospholipase A2: PLA2G6; HRAS-like suppressor 3: 132241510, 132241511, PLAAT3, 132241514.
  1-(1-Alkenyl)-sn-glycero-3-phosphoethanolamine <=> 1-(1-Alkenyl)-sn-glycerol. 1-(1-Alkenyl)-sn-glycero-3-phosphoethanolamine + H2O <=> 1-(1-Alkenyl)-sn-glycerol + Ethanolamine phosphate (R07380, EC 3.1.4.-). Catalysed by ectonucleotide pyrophosphatase/phosphodiesterase family member 6: ENPP6 (132228752).
  1-(1-Alkenyl)-sn-glycero-3-phosphoethanolamine <=> 1-(1-Alkenyl)-sn-glycero-3-phosphate. 1-(1-Alkenyl)-sn-glycero-3-phosphoethanolamine + H2O <=> 1-(1-Alkenyl)-sn-glycero-3-phosphate + Ethanolamine (R07388, EC 3.1.4.39). Catalysed by ectonucleotide pyrophosphatase/phosphodiesterase family member 2: ENPP2 (132219577); lysophospholipase D: GDPD1 (132218524), GDPD3 (132232783).
  4-Fluoromuconolactone <=> 2-Maleylacetate. 4-Fluoromuconolactone + H2O <=> 2-Maleylacetate + Hydrofluoric acid (R08121, EC 3.1.1.45). Catalysed by carboxymethylenebutenolidase: CMBL.
  9-cis-Retinol <=> 9-cis-Retinal. 9-cis-Retinol + NAD+ <=> 9-cis-Retinal + NADH + H+ (R08382, EC 1.1.1.315). Catalysed by 11-cis-retinol dehydrogenase / 3alpha-hydroxysteroid dehydrogenase: RDH5.
  9-cis-Retinal <=> 9-cis-Retinoic acid. 9-cis-Retinal + Oxygen + H2O <=> 9-cis-Retinoic acid + Hydrogen peroxide (R08384, EC 1.2.3.1). Catalysed by aldehyde oxidase: 132238107.
  9-cis-Retinal <=> 9-cis-Retinoic acid. 9-cis-Retinal + NAD+ + H2O <=> 9-cis-Retinoic acid + NADH + H+ (R08385, EC 1.2.1.36). Catalysed by retinal dehydrogenase: ALDH1A1, ALDH1A3, ALDH1A2.
  9-cis-Retinol <=> 9-cis-Retinal. 9-cis-Retinol + NADP+ <=> 9-cis-Retinal + NADPH + H+ (R08383, EC 1.1.1.-). Catalysed by dehydrogenase/reductase SDR family member 4: 132240790; retinol dehydrogenase 11: RDH11; retinol dehydrogenase 12: RDH12.
  5alpha-Pregnane-3,20-dione <=> Allopregnanolone. 5alpha-Pregnane-3,20-dione + NADPH + H+ <=> Allopregnanolone + NADP+ (R08957, EC 1.1.1.213). Catalysed by aldo-keto reductase family 1 member C3: 132215226, 132215243.
  Allopregnanolone <=> 5alpha-Pregnane-3alpha,17alpha-diol-20-one. Allopregnanolone + [Reduced NADPH---hemoprotein reductase] + Oxygen <=> 5alpha-Pregnane-3alpha,17alpha-diol-20-one + [Oxidized NADPH---hemoprotein reductase] + H2O (R13213, EC 1.14.14.19). Catalysed by steroid 17alpha-monooxygenase / 17alpha-hydroxyprogesterone deacetylase: CYP17A1.
  5alpha-Pregnan-20alpha-ol-3-one <=> 5alpha-Pregnane-3alpha,20alpha-diol. 5alpha-Pregnan-20alpha-ol-3-one + NADPH + H+ <=> 5alpha-Pregnane-3alpha,20alpha-diol + NADP+ (R08960, EC 1.1.1.213). Catalysed by aldo-keto reductase family 1 member C3: 132215226, 132215243.
  N-Acetyl-D-galactosamine <=> N-Acetyl-alpha-D-galactosamine 1-phosphate. N-Acetyl-D-galactosamine + ATP <=> N-Acetyl-alpha-D-galactosamine 1-phosphate + ADP (R08967, EC 2.7.1.157). Catalysed by N-acetylgalactosamine kinase: GALK2 (132237440).
  Links Long-chain acyl-CoA and CoA. Long-chain acyl-CoA + H2O <=> Long-chain fatty acid + CoA (R09450, EC 3.1.2.2). Catalysed by acyl-coenzyme A thioesterase 1/2/4: 132231646, ACOT4; acyl-coenzyme A thioesterase THEM4: THEM4 (132221265); acyl-coenzyme A thioesterase 7: ACOT7; acyl-coenzyme A thioesterase THEM5: THEM5 (132220595); acyl-coenzyme A thioesterase MBLAC2: MBLAC2 (132233435).
  FADH2 <=> FAD. FAD + NADPH + H+ <=> FADH2 + NADP+ (R09520, EC 1.5.1.30). Catalysed by biliverdin reductase / flavin reductase: BLVRB.
  Phosphatidylinositol-3,4,5-trisphosphate <=> 1-Phosphatidyl-1D-myo-inositol 3,4-bisphosphate. Phosphatidylinositol-3,4,5-trisphosphate + H2O <=> 1-Phosphatidyl-1D-myo-inositol 3,4-bisphosphate + Orthophosphate (R09827, EC 3.1.3.36, 3.1.3.86). Catalysed by inositol polyphosphate 5-phosphatase INPP5B/F: OCRL, INPP5B; phosphatidylinositol-3,4,5-trisphosphate 5-phosphatase 1: INPP5D (132238367); phosphatidylinositol-3,4,5-trisphosphate 5-phosphatase 2: INPPL1 (132240854); inositol polyphosphate 5-phosphatase INPP5E: INPP5E; synaptojanin: SYNJ1, SYNJ2.
  Leukotriene C4 <=> Leukotriene D4. Leukotriene C4 + H2O <=> Leukotriene D4 + L-Glutamate (R09875, EC 3.4.19.14). Catalysed by gamma-glutamyltranspeptidase / glutathione hydrolase / leukotriene-C4 hydrolase: GGT5, 132221888.
  2,3-Epoxymenaquinone <=> Menaquinol. 2,3-Epoxymenaquinone + Gla protein + H2O <=> Menaquinol + Gla protein precursor + CO2 + Oxygen (R09991, EC 4.1.1.90). Catalysed by vitamin K-dependent gamma-carboxylase: GGCX.
  2,3-Epoxymenaquinone <=> Menaquinone. 2,3-Epoxymenaquinone + Dithiothreitol <=> Menaquinone + Oxidized dithiothreitol + H2O (R09992, EC 1.17.4.4). Catalysed by vitamin-K-epoxide reductase (warfarin-sensitive): 132228416, VKORC1, VKORC1L1.
  Linamarin <=> Acetone cyanohydrin. Linamarin + H2O <=> Acetone cyanohydrin + beta-D-Glucose (R10040, EC 3.2.1.21). Catalysed by beta-glucosidase: 132220790.
  N-Acetylaspartylglutamylglutamate <=> N-Acetylaspartylglutamate. N-Acetylaspartylglutamylglutamate + H2O <=> N-Acetylaspartylglutamate + L-Glutamate (R10688, EC 3.4.17.21). Catalysed by glutamate carboxypeptidase II (folate hydrolase 1): FOLH1 (132240687).
  N-Acetylaspartylglutamate <=> N-Acetyl-L-aspartate. ATP + N-Acetyl-L-aspartate + L-Glutamate <=> ADP + Orthophosphate + N-Acetylaspartylglutamate (R10678, EC 6.3.2.41, 6.3.2.42). Catalysed by beta-citrylglutamate/N-acetylaspartylglutamate synthase: RIMKLB; N-acetylaspartylglutamate/N-acetylaspartylglutamylglutamate synthase: RIMKLA (132231150).
  N-Acetylaspartylglutamate <=> N-Acetyl-L-aspartate. N-Acetylaspartylglutamate + H2O <=> N-Acetyl-L-aspartate + L-Glutamate (R10687, EC 3.4.17.21). Catalysed by glutamate carboxypeptidase II (folate hydrolase 1): FOLH1.
  N-Acetylaspartylglutamylglutamate <=> N-Acetylaspartylglutamate. ATP + N-Acetylaspartylglutamate + L-Glutamate <=> ADP + Orthophosphate + N-Acetylaspartylglutamylglutamate (R10693, EC 6.3.2.42). Catalysed by N-acetylaspartylglutamate/N-acetylaspartylglutamylglutamate synthase: RIMKLA.
  Very-long-chain (3R)-3-hydroxyacyl-CoA <=> Very-long-chain 3-oxoacyl-CoA. Very-long-chain (3R)-3-hydroxyacyl-CoA + NADP+ <=> Very-long-chain 3-oxoacyl-CoA + NADPH + H+ (R10826, EC 1.1.1.330). Catalysed by 17beta-estradiol 17-dehydrogenase / very-long-chain 3-oxoacyl-CoA reductase: 132216739, HSD17B12.
  Very-long-chain (3R)-3-hydroxyacyl-CoA <=> Very-long-chain trans-2,3-dehydroacyl-CoA. Very-long-chain (3R)-3-hydroxyacyl-CoA <=> Very-long-chain trans-2,3-dehydroacyl-CoA + H2O (R10827, EC 4.2.1.134). Catalysed by very-long-chain (3R)-3-hydroxyacyl-CoA dehydratase: HACD4 (132211874), HACD1 (132213558), HACD2 (132230327), HACD3 (132235606).
  1-Phosphatidyl-1D-myo-inositol 3,5-bisphosphate <=> 1-Phosphatidyl-1D-myo-inositol 5-phosphate. 1-Phosphatidyl-1D-myo-inositol 3,5-bisphosphate + H2O <=> 1-Phosphatidyl-1D-myo-inositol 5-phosphate + Orthophosphate (R10928, EC 3.1.3.95). Catalysed by myotubularin: MTM1; myotubularin-related protein 1/2: MTMR1 (132223963), MTMR2 (132240644); myotubularin-related protein 3/4: MTMR4 (132218419), MTMR3 (132222055); myotubularin-related protein 6/7/8: MTMR8 (132223568), MTMR6 (132228103), MTMR7 (132228701); myotubularin-related protein 14: MTMR14 (132215366).
  1-Phosphatidyl-1D-myo-inositol 5-phosphate <=> 1-Phosphatidyl-D-myo-inositol 4,5-bisphosphate. ATP + 1-Phosphatidyl-1D-myo-inositol 5-phosphate <=> ADP + 1-Phosphatidyl-D-myo-inositol 4,5-bisphosphate (R05803, EC 2.7.1.149). Catalysed by 1-phosphatidylinositol-5-phosphate 4-kinase: PIP4K2A (132213976), PIP4K2B (132218925), PIP4K2C (132227819), 132242590.
  (S)-2-Aminobutanoate <=> 2-Oxobutanoate. (S)-2-Aminobutanoate + 2-Oxoglutarate <=> 2-Oxobutanoate + L-Glutamate (R10991, EC 2.6.1.42). Catalysed by branched-chain amino acid aminotransferase: BCAT2, BCAT1.
  (S)-2-Aminobutanoate <=> 2-Oxobutanoate. L-Alanine + 2-Oxobutanoate <=> Pyruvate + (S)-2-Aminobutanoate (R10992, EC 2.6.1.44). Catalysed by alanine-glyoxylate transaminase / (R)-3-amino-2-methylpropionate-pyruvate transaminase: AGXT2.
  (S)-2-Aminobutanoate <=> gamma-L-Glutamyl-L-2-aminobutyrate. ATP + L-Glutamate + (S)-2-Aminobutanoate <=> ADP + Orthophosphate + gamma-L-Glutamyl-L-2-aminobutyrate (R10993, EC 6.3.2.2). Catalysed by glutamate---cysteine ligase catalytic subunit: GCLC; glutamate---cysteine ligase regulatory subunit: GCLM.
  gamma-L-Glutamyl-L-2-aminobutyrate <=> Ophthalmate. ATP + gamma-L-Glutamyl-L-2-aminobutyrate + Glycine <=> ADP + Orthophosphate + Ophthalmate (R10994, EC 6.3.2.3). Catalysed by glutathione synthase: GSS.
  Isomaltose <=> D-Glucose. Isomaltose + H2O <=> alpha-D-Glucose + D-Glucose (R01718, EC 3.2.1.10). Catalysed by sucrase-isomaltase: SI.
  1-Phosphatidyl-1D-myo-inositol 3,5-bisphosphate <=> 1-Phosphatidyl-1D-myo-inositol 3-phosphate. 1-Phosphatidyl-1D-myo-inositol 3,5-bisphosphate + H2O <=> 1-Phosphatidyl-1D-myo-inositol 3-phosphate + Orthophosphate (R12124, EC 3.1.3.-). Catalysed by phosphatidylinositol 3,5-bisphosphate 5-phosphatase: FIG4 (132237004).
  Polyprenol <=> Dolichol. Dolichol + NADP+ <=> Polyprenol + NADPH + H+ (R12299, EC 1.3.1.94). Catalysed by 3-oxo-5-alpha-steroid 4-dehydrogenase 3 / polyprenol reductase: SRD5A3.
  Dolichol <=> Dolichyl phosphate. CTP + Dolichol <=> CDP + Dolichyl phosphate (R01018, EC 2.7.1.108). Catalysed by dolichol kinase: DOLK (132212453), 132213748.
  Dolichol <=> Dolichal. Dolichol + NADP+ <=> Dolichal + NADPH + H+ (R13403, EC 1.1.1.441). Catalysed by polyprenol dehydrogenase [NAD(P)H]: DHRSX (132224880).
  Dolichal <=> ditrans,polycis-Polyprenal. Dolichal + NADP+ <=> ditrans,polycis-Polyprenal + NADPH + H+ (R13444, EC 1.3.1.94). Catalysed by 3-oxo-5-alpha-steroid 4-dehydrogenase 3 / polyprenol reductase: SRD5A3.
  C22972 <=> C22966 + Hexadecanoic acid. C22972 + H2O <=> C22966 + Hexadecanoic acid (R12687, EC 3.-.-.-). Catalysed by GPI inositol-deacylase: PGAP1.
  C22966 <=> C22967. C22966 + H2O <=> C22967 + Unsaturated fatty acid (R13395, EC 3.1.1.-). Catalysed by post-GPI attachment to proteins factor 3: PGAP3.
  Daidzin <=> Daidzein. Daidzin + H2O <=> Daidzein + beta-D-Glucose (R13051, EC 3.2.1.21). Catalysed by beta-glucosidase: 132220790.
  Sialyl-3-paragloboside <=> IV4GalNAcb-SPG ganglioside. Sialyl-3-paragloboside + UDP-N-acetyl-D-galactosamine <=> IV4GalNAcb-SPG ganglioside + UDP (R13169, EC 2.4.1.165). Catalysed by beta-1,4-N-acetylgalactosaminyltransferase 2: B4GALNT2 (132218861).
  Globo-H <=> Globo-A. Globo-H + UDP-N-acetyl-D-galactosamine <=> Globo-A + UDP (R13171, EC 2.4.1.40). Catalysed by histo-blood group ABO system transferase: ABO, 132212536.
  Globo-H <=> Globo-B. Globo-H + UDP-D-galactose <=> Globo-B + UDP (R13172, EC 2.4.1.37). Catalysed by histo-blood group ABO system transferase: ABO, 132212536.
  5alpha-Pregnane-3,20-dione <=> 5alpha-Pregnan-17alpha-ol-3,20-dione. 5alpha-Pregnane-3,20-dione + [Reduced NADPH---hemoprotein reductase] + Oxygen <=> 5alpha-Pregnan-17alpha-ol-3,20-dione + [Oxidized NADPH---hemoprotein reductase] + H2O (R13212, EC 1.14.14.19). Catalysed by steroid 17alpha-monooxygenase / 17alpha-hydroxyprogesterone deacetylase: CYP17A1.
  (GlcN)1 (Man)3 (EtN)2 (P)2 (protein)1 (Ino-P)1 <=> (GalNAc)1 (GlcN)1 (Man)3 (EtN)2 (P)2 (protein)1 (Ino-P)1. UDP-N-acetyl-D-galactosamine + G13046 <=> UDP + G13350 (R13390). Catalysed by post-GPI attachment to proteins factor 4: PGAP4 (132212212).
  (GalNAc)1 (GlcN)1 (Man)3 (EtN)2 (P)2 (protein)1 (Ino-P)1 <=> (Gal)1 (GalNAc)1 (GlcN)1 (Man)3 (EtN)2 (P)2 (protein)1 (Ino-P)1. UDP-D-galactose + G13350 <=> UDP + G13351 (R13391, EC 2.4.1.62). Catalysed by ganglioside galactosyltransferase: B3GALT4.
  Polyprenol <=> ditrans,polycis-Polyprenal. Polyprenol + NAD+ <=> ditrans,polycis-Polyprenal + NADH + H+ (R13402, EC 1.1.1.441). Catalysed by polyprenol dehydrogenase [NAD(P)H]: DHRSX.
  21-Deoxycortisol <=> 11beta-Hydroxyandrost-4-ene-3,17-dione. 21-Deoxycortisol + [Reduced NADPH---hemoprotein reductase] + Oxygen <=> 11beta-Hydroxyandrost-4-ene-3,17-dione + Acetate + [Oxidized NADPH---hemoprotein reductase] + H2O (R13460, EC 1.14.14.32). Catalysed by steroid 17alpha-monooxygenase / 17alpha-hydroxyprogesterone deacetylase: CYP17A1.
  Acyl-[acyl-carrier protein] + Malonyl-[acyl-carrier protein] <=> 3-Oxoacyl-[acyl-carrier protein] + CO2 + Acyl-carrier protein (R02768, EC 2.3.1.179). Catalysed by 3-oxoacyl-[acyl-carrier-protein] synthase II: OXSM.

Other genes on the map:
  UQCRFS1 (132217632): ubiquinol-cytochrome c reductase iron-sulfur subunit [K00411; EC 7.1.1.8]
  CYC1 (132219846): ubiquinol-cytochrome c reductase cytochrome c1 subunit [K00413]
  UQCRC1 (132215884): ubiquinol-cytochrome c reductase core subunit 1 [K00414]
  UQCRC2 (132232642): ubiquinol-cytochrome c reductase core subunit 2 [K00415]
  UQCRH (132231243): ubiquinol-cytochrome c reductase subunit 6 [K00416]
  UQCRB (132219702): cytochrome b-c1 complex subunit 7 [K00417]
  UQCRQ (132235642): ubiquinol-cytochrome c reductase subunit 8 [K00418]
  UQCR10 (132222060): ubiquinol-cytochrome c reductase subunit 9 [K00419]
  132213773: cytochrome b-c1 complex subunit 10-like [K00420]
  SCD (132214234): stearoyl-CoA desaturase (Delta-9 desaturase) [K00507; EC 1.14.19.1]
  SCD5 (132217137): stearoyl-CoA desaturase (Delta-9 desaturase) [K00507; EC 1.14.19.1]
  B3GAT1 (132221693): (RefSeq) galactosylgalactosylxylosylprotein 3-beta-glucuronosyltransferase 1 isoform X1 [K00735; EC 2.4.1.135]
  ST6GAL2 (132230633): (RefSeq) beta-galactoside alpha-2,6-sialyltransferase 2 [K00779; EC 2.4.3.1]
  ATP4A (132216993): H+/K+-exchanging ATPase subunit alpha [K01542; EC 7.2.2.19]
  ATP4B (132228571): H+/K+-exchanging ATPase subunit beta [K01543; EC 7.2.2.19]
  ATP12A (132225861): non-gastric H+/K+-exchanging ATPase [K01544; EC 7.2.2.19]
  GLCE (132235142): heparosan-N-sulfate-glucuronate 5-epimerase [K01793; EC 5.1.3.17]
  ATP5PB (132220557): F-type H+-transporting ATPase subunit b [K02127]
  132223824: F-type H+-transporting ATPase subunit b [K02127]
  132217505: F-type H+-transporting ATPase subunit c [K02128]
  ATP5MC1 (132218866): F-type H+-transporting ATPase subunit c [K02128]
  ATP5MC2 (132227683): F-type H+-transporting ATPase subunit c [K02128]
  132231053: F-type H+-transporting ATPase subunit c [K02128]
  ATP5MC3 (132238508): F-type H+-transporting ATPase subunit c [K02128]
  ATP5ME (132222768): F-type H+-transporting ATPase subunit e [K02129]
  ATP5PF (132230006): F-type H+-transporting ATPase subunit 6 [K02131]
  ATP5F1A (132239986): F-type H+-transporting ATPase subunit alpha [K02132]
  132213196: F-type H+-transporting ATPase subunit beta [K02133; EC 7.1.2.2]
  ATP5F1B (132227777): F-type H+-transporting ATPase subunit beta [K02133; EC 7.1.2.2]
  132217893: F-type H+-transporting ATPase subunit delta [K02134]
  ATP5F1D (132235277): F-type H+-transporting ATPase subunit delta [K02134]
  132219651: ATP synthase subunit epsilon, mitochondrial [K02135]
  ATP5F1E (132239191): ATP synthase subunit epsilon, mitochondrial [K02135]
  ATP5F1C (132215513): F-type H+-transporting ATPase subunit gamma [K02136]
  ATP5PO (132229848): F-type H+-transporting ATPase subunit O [K02137]
  132214533: ATP synthase subunit d, mitochondrial-like [K02138]
  ATP5PD (132219077): ATP synthase subunit d, mitochondrial [K02138]
  ATP5MG (132240500): F-type H+-transporting ATPase subunit g [K02140]
  ATP6V1H (132219561): V-type H+-transporting ATPase subunit H [K02144]
  ATP6V1A (132230405): V-type H+-transporting ATPase subunit A [K02145; EC 7.1.2.2]
  ATP6V0D1 (132217471): V-type H+-transporting ATPase subunit d [K02146]
  ATP6V0D2 (132219899): V-type H+-transporting ATPase subunit d [K02146]
  ATP6V1B1 (132213232): V-type H+-transporting ATPase subunit B [K02147]
  ATP6V1B2 (132234749): V-type H+-transporting ATPase subunit B [K02147]
  ATP6V1C2 (132213641): V-type H+-transporting ATPase subunit C [K02148]
  ATP6V1C1 (132219639): V-type H+-transporting ATPase subunit C [K02148]
  ATP6V1D (132233064): V-type H+-transporting ATPase subunit D [K02149]
  ATP6V1E2 (132213825): V-type H+-transporting ATPase subunit E [K02150]
  ATP6V1E1 (132228229): V-type H+-transporting ATPase subunit E [K02150]
  ATP6V1F (132242739): V-type H+-transporting ATPase subunit F [K02151]
  ATP6V1G1 (132212339): V-type H+-transporting ATPase subunit G [K02152]
  ATP6V1G3 (132222447): V-type H+-transporting ATPase subunit G [K02152]
  132228294: V-type H+-transporting ATPase subunit G [K02152]
  ATP6V1G2 (132237517): V-type H+-transporting ATPase subunit G [K02152]
  ATP6V0E2 (132211164): V-type H+-transporting ATPase subunit e [K02153]
  ATP6V0E1 (132235974): V-type H+-transporting ATPase subunit e [K02153]
  ATP6V0A1 (132218649): V-type H+-transporting ATPase subunit a [K02154]
  ATP6V0A2 (132221883): V-type H+-transporting ATPase subunit a [K02154]
  TCIRG1 (132241318): V-type H+-transporting ATPase subunit a [K02154]
  ATP6V0A4 (132242809): V-type H+-transporting ATPase subunit a [K02154]
  ATP6V0C (132232954): V-type H+-transporting ATPase 16kDa proteolipid subunit [K02155]
  COX11 (132218385): cytochrome c oxidase assembly protein subunit 11 [K02258]
  COX17 (132230381): cytochrome c oxidase assembly protein subunit 17 [K02260]
  COX4I1 (132217114): cytochrome c oxidase subunit 4 isoform 1, mitochondrial [K02263]
  COX5A (132211940): cytochrome c oxidase subunit 5a [K02264]
  COX5B (132213043): cytochrome c oxidase subunit 5b [K02265]
  COX6A2 (132232322): cytochrome c oxidase subunit 6A2, mitochondrial [K02266]
  COX8A (132241488): cytochrome c oxidase subunit 8 [K02273]
  FUOM (132214416): L-fucose mutarotase [K02431; EC 5.1.3.29]
  GNPDA2 (132219659): glucosamine-6-phosphate deaminase [K02564; EC 3.5.99.6]
  GNPDA1 (132235789): glucosamine-6-phosphate deaminase [K02564; EC 3.5.99.6]
  NDST1 (132235870): (RefSeq) bifunctional heparan sulfate N-deacetylase\/N-sulfotransferase 1 [K02576; EC 3.5.1.-, 2.8.2.8]
  NDST2 (132214815): (RefSeq) bifunctional heparan sulfate N-deacetylase\/N-sulfotransferase 2 isoform X1 [K02577; EC 3.5.1.-, 2.8.2.8]
  NDST4 (132234553): (RefSeq) bifunctional heparan sulfate N-deacetylase\/N-sulfotransferase 4 [K02579; EC 3.5.1.-, 2.8.2.8]
  SLC33A1 (132230037): MFS transporter, PAT family, solute carrier family 33 (acetyl-CoA transportor), member 1 [K03372; EC 2.3.1.-]
  ATP6V0B (132231187): V-type H+-transporting ATPase 21kDa proteolipid subunit [K03661]
  ATP6AP1 (132225051): V-type H+-transporting ATPase S1 subunit [K03662]
  ST3GAL6 (132230456): (RefSeq) type 2 lactosamine alpha-2,3-sialyltransferase isoform X1 [K03792; EC 2.4.3.6]
  NDUFS4 (132233789): NADH dehydrogenase (ubiquinone) Fe-S protein 4 [K03937]
  NDUFS6 (132233643): NADH dehydrogenase (ubiquinone) Fe-S protein 6 [K03939]
  132229676: NADH dehydrogenase (ubiquinone) flavoprotein 3 [K03944]
  NDUFV3 (132229920): NADH dehydrogenase (ubiquinone) flavoprotein 3 [K03944]
  NDUFA1 (132224502): NADH dehydrogenase (ubiquinone) 1 alpha subcomplex subunit 1 [K03945]
  132227200: NADH dehydrogenase (ubiquinone) 1 alpha subcomplex subunit 1 [K03945]
  NDUFA2 (132235751): NADH dehydrogenase (ubiquinone) 1 alpha subcomplex subunit 2 [K03946]
  COXFA4L2 (132227799): NADH dehydrogenase (ubiquinone) 1 alpha subcomplex subunit 4 [K03948]
  132236485: NADH dehydrogenase (ubiquinone) 1 alpha subcomplex subunit 4 [K03948]
  COXFA4 (132242984): NADH dehydrogenase (ubiquinone) 1 alpha subcomplex subunit 4 [K03948]
  NDUFA5 (132242707): NADH dehydrogenase (ubiquinone) 1 alpha subcomplex subunit 5 [K03949]
  NDUFA6 (132225843): NADH dehydrogenase (ubiquinone) 1 alpha subcomplex subunit 6 [K03950]
  NDUFA7 (132234675): NADH dehydrogenase (ubiquinone) 1 alpha subcomplex subunit 7 [K03951]
  NDUFA8 (132212306): NADH dehydrogenase (ubiquinone) 1 alpha subcomplex subunit 8 [K03952]
  NDUFA9 (132228036): NADH dehydrogenase (ubiquinone) 1 alpha subcomplex subunit 9 [K03953]
  NDUFA10 (132238422): NADH dehydrogenase (ubiquinone) 1 alpha subcomplex subunit 10 [K03954]
  NDUFAB1 (132232663): NADH dehydrogenase (ubiquinone) 1 alpha/beta subcomplex 1, acyl-carrier protein [K03955]
  NDUFA11 (132235137): NADH dehydrogenase (ubiquinone) 1 alpha subcomplex subunit 11 [K03956]
  NDUFB1 (132230438): NADH dehydrogenase (ubiquinone) 1 beta subcomplex subunit 1 [K03957]
  NDUFB2 (132242839): NADH dehydrogenase (ubiquinone) 1 beta subcomplex subunit 2 [K03958]
  NDUFB3 (132238112): NADH dehydrogenase (ubiquinone) 1 beta subcomplex subunit 3 [K03959]
  NDUFB4 (132230368): NADH dehydrogenase (ubiquinone) 1 beta subcomplex subunit 4 [K03960]
  NDUFB5 (132230135): NADH dehydrogenase (ubiquinone) 1 beta subcomplex subunit 5 [K03961]
  132233203: NADH dehydrogenase (ubiquinone) 1 beta subcomplex subunit 5 [K03961]
  NDUFB6 (132212058): NADH dehydrogenase (ubiquinone) 1 beta subcomplex subunit 6 [K03962]
  NDUFB7 (132234978): NADH dehydrogenase (ubiquinone) 1 beta subcomplex subunit 7 [K03963]
  NDUFB8 (132214240): NADH dehydrogenase (ubiquinone) 1 beta subcomplex subunit 8 [K03964]
  NDUFB9 (132219963): NADH dehydrogenase (ubiquinone) 1 beta subcomplex subunit 9 [K03965]
  NDUFB10 (132232926): NADH dehydrogenase (ubiquinone) 1 beta subcomplex subunit 10 [K03966]
  NDUFC1 (132235520): NADH dehydrogenase (ubiquinone) 1 subunit C1 [K03967]
  NDUFC2 (132240755): NADH dehydrogenase (ubiquinone) 1 subunit C2 [K03968]
  GPAA1 (132219843): GPI-anchor transamidase subunit GAA1 [K05289]
  PIGK (132230922): GPI-anchor transamidase subunit K [K05290]
  PIGS (132218314): GPI-anchor transamidase subunit S [K05291]
  PIGT (132239899): GPI-anchor transamidase subunit T [K05292]
  PIGU (132239540): GPI-anchor transamidase subunit U [K05293]
  CYCS (132243042): cytochrome c [K08738]
  B4GALNT3 (132228077): (RefSeq) beta-1,4-N-acetylgalactosaminyltransferase 3 isoform X1 [K09656; EC 2.4.1.244]
  B4GALNT4 (132241788): (RefSeq) N-acetyl-beta-glucosaminyl-glycoprotein 4-beta-N-acetylgalactosaminyltransferase 1 isoform X1 [K09657; EC 2.4.1.244]
  CHST8 (132217050): (RefSeq) carbohydrate sulfotransferase 8 isoform X1 [K09672; EC 2.8.2.-]
  CHST9 (132240064): (RefSeq) carbohydrate sulfotransferase 9 isoform X1 [K09673; EC 2.8.2.-]
  CHST10 (132213085): (RefSeq) carbohydrate sulfotransferase 10 isoform X1 [K09674; EC 2.8.2.-]
  B3GAT2 (132237168): (RefSeq) galactosylgalactosylxylosylprotein 3-beta-glucuronosyltransferase 2 [K10157; EC 2.4.1.135]
  FADS1 (132241568): acyl-CoA (8-3)-desaturase (Delta-5 desaturase) [K10224; EC 1.14.19.44]
  NDUFB11 (132223952): NADH dehydrogenase (ubiquinone) 1 beta subcomplex subunit 11 [K11351]
  132212779: NADH dehydrogenase [ubiquinone] 1 alpha subcomplex subunit 12-like [K11352]
  132224077: NADH dehydrogenase [ubiquinone] 1 alpha subcomplex subunit 12 [K11352]
  NDUFA13 (132234766): NADH dehydrogenase (ubiquinone) 1 alpha subcomplex subunit 13 [K11353]
  PDHX (132241266): dihydrolipoamide dehydrogenase-binding protein of pyruvate dehydrogenase complex [K13997]
  PFKFB1 (132225203): 6-phosphofructo-2-kinase / fructose-2,6-biphosphatase 1 [K19028; EC 2.7.1.105, 3.1.3.46]
  PFKFB2 (132221410): 6-phosphofructo-2-kinase / fructose-2,6-biphosphatase 2 [K19029; EC 2.7.1.105, 3.1.3.46]
  PFKFB4 (132215888): 6-phosphofructo-2-kinase / fructose-2,6-biphosphatase 4 [K19030; EC 2.7.1.105, 3.1.3.46]

Modules complete in this genome:
  Steroid hormone biosynthesis, cholesterol => pregnenolone => progesterone (M00107)
  C21-Steroid hormone biosynthesis, progesterone => cortisol/cortisone (M00109)
  C19/C18-Steroid hormone biosynthesis, pregnenolone => androstenedione => estrone (M00110)
  GABA (gamma-Aminobutyrate) shunt (M00027)
  Thyroid hormone biosynthesis, tyrosine => triiodothyronine/thyroxine (M00043)
  C10-C20 isoprenoid biosynthesis, non-plant eukaryotes (M00367)
  Methionine degradation (M00035)
  Ubiquinone biosynthesis, eukaryotes, 4-hydroxybenzoate + polyprenyl-PP => ubiquinone (M00128)
  Pyrimidine degradation, uracil => beta-alanine, thymine => 3-aminoisobutanoate (M00046)
  De novo purine biosynthesis, PRPP + glutamine => IMP (M00048)
  Adenine ribonucleotide biosynthesis, IMP => ADP,ATP (M00049)
  Guanine ribonucleotide biosynthesis, IMP => GDP,GTP (M00050)
  Pyrimidine ribonucleotide biosynthesis, UMP => UDP/UTP,CDP/CTP (M00052)
  Inositol phosphate metabolism, PI=> PIP2 => Ins(1,4,5)P3 => Ins(1,3,4,5)P4 (M00130)
  Inositol phosphate metabolism, Ins(1,3,4,5)P4 => Ins(1,3,4)P3 => myo-inositol (M00131)
  Inositol phosphate metabolism, Ins(1,3,4)P3 => phytate (M00132)
  Polyamine biosynthesis, arginine => ornithine => putrescine (M00134)
  Lysine degradation, lysine => saccharopine => acetoacetyl-CoA (M00032)
  Deoxyribonucleotide biosynthesis, ADP/GDP/CDP/UDP => dATP/dGTP/dCTP/dUTP (M00053)
  Methionine salvage pathway (M00034)
  Leucine degradation, leucine => acetoacetate + acetyl-CoA (M00036)
  beta-Oxidation, acyl-CoA synthesis (M00086)
  GABA biosynthesis, eukaryotes, putrescine => GABA (M00135)
  Lactosylceramide biosynthesis (M00066)
  C1-unit interconversion, eukaryotes (M00141)
  N-glycan precursor biosynthesis (M00055)
  Glycosaminoglycan biosynthesis, linkage tetrasaccharide (M00057)
  Glycosaminoglycan biosynthesis, chondroitin sulfate backbone (M00058)
  Glycosaminoglycan biosynthesis, heparan sulfate backbone (M00059)
  Cysteine biosynthesis, homocysteine + serine => cysteine (M00338)
  Melatonin biosynthesis, animals, tryptophan => serotonin => melatonin (M00037)
  Tryptophan metabolism, tryptophan => kynurenine => 2-aminomuconate (M00038)
  Catecholamine biosynthesis, tyrosine => dopamine => noradrenaline => adrenaline (M00042)
  Histidine degradation, histidine => N-formiminoglutamate => glutamate (M00045)
  Creatine pathway (M00047)
  NADH dehydrogenase (ubiquinone) 1 beta subcomplex (M00147)
  Succinate dehydrogenase (ubiquinone) (M00148)
  Citrate cycle, first carbon oxidation, oxaloacetate => 2-oxoglutarate (M00010)
  Citrate cycle, second carbon oxidation, 2-oxoglutarate => oxaloacetate (M00011)
  Glycolysis, core module involving three-carbon compounds (M00002)
  Gluconeogenesis, oxaloacetate => fructose-6P (M00003)
  Pentose phosphate pathway (Pentose phosphate cycle) (M00004)
  Pentose phosphate pathway, oxidative phase, glucose-6P => ribulose-5P (M00006)
  Glycolysis (Embden-Meyerhof pathway), glucose => pyruvate (M00001)
  Glutathione biosynthesis, glutamate => glutathione (M00118)
  Fatty acid elongation in endoplasmic reticulum (M00415)
  Pentose phosphate pathway, non-oxidative phase, fructose-6P => ribose-5P (M00007)
  Citrate cycle (TCA cycle, Krebs cycle) (M00009)
  Cholecalciferol biosynthesis (M00103)
  Glucuronate pathway (uronate pathway) (M00014)
  Proline biosynthesis, glutamate => proline (M00015)
  Coenzyme A biosynthesis, pantothenate => CoA (M00120)
  C5 isoprenoid biosynthesis, mevalonate pathway (M00095)
  Acylglycerol degradation (M00098)
  Sphingosine biosynthesis (M00099)
  Sphingosine degradation (M00100)
  Cholesterol biosynthesis, FPP => cholesterol (M00101)
  Propanoyl-CoA metabolism, propanoyl-CoA => succinyl-CoA (M00741)
  UDP-Glc biosynthesis, Glc => UDP-Glc (M00549)
  Betaine biosynthesis, choline => betaine (M00555)
  Glycine cleavage system (M00621)
  Galactose degradation, Leloir pathway, galactose => alpha-D-glucose-1P (M00632)
  UDP-Gal biosynthesis, Gal => UDP-Gal (M00554)
  Sulfoglycolipids biosynthesis, ceramide/1-alkyl-2-acylglycerol => sulfatide/seminolipid (M00067)
  Glycosphingolipid biosynthesis, globo-series, LacCer => Gb4Cer (M00068)
  Glycosphingolipid biosynthesis, ganglio series, LacCer => GT3 (M00069)
  Glycosphingolipid biosynthesis, lacto-series, LacCer => Lc4Cer (M00070)
  Glycosphingolipid biosynthesis, neolacto-series, LacCer => nLc4Cer (M00071)
  N-glycosylation by oligosaccharyltransferase (M00072)
  N-glycan precursor trimming (M00073)
  N-glycan biosynthesis, complex type (M00075)
  Dermatan sulfate degradation (M00076)
  Chondroitin sulfate degradation (M00077)
  V-type ATPase, eukaryotes (M00160)
  Keratan sulfate degradation (M00079)
  Fatty acid biosynthesis, initiation (M00082)
  Fatty acid biosynthesis, elongation (M00083)
  Pyruvate oxidation, pyruvate => acetyl-CoA (M00307)
  Fatty acid elongation in mitochondria (M00085)
  beta-Oxidation (M00087)
  Triacylglycerol biosynthesis (M00089)
  Phosphatidylcholine (PC) biosynthesis, choline => PC (M00090)
  Phosphatidylcholine (PC) biosynthesis, PE => PC (M00091)
  Phosphatidylethanolamine (PE) biosynthesis, ethanolamine => PE (M00092)
  Ceramide biosynthesis (M00094)
  beta-Oxidation, peroxisome, VLCFA (M00861)
  Fatty acid biosynthesis in mitochondria, animals (M00873)
  Heme biosynthesis, animals and fungi, glycine => heme (M00868)
  Tetrahydrobiopterin biosynthesis, GTP => BH4 (M00842)
  Glycogen degradation, glycogen => glucose-6P (M00855)
  Glycogen biosynthesis, glucose-1P => glycogen/starch (M00854)
  Lipoic acid biosynthesis, eukaryotes, octanoyl-ACP => dihydrolipoyl-H (M00882)
  Lipoic acid biosynthesis, animals and bacteria, octanoyl-ACP => dihydrolipoyl-H => dihydrolipoyl-E2 (M00883)
  Molybdenum cofactor biosynthesis, GTP => molybdenum cofactor (M00880)
  UDP-GlcNAc biosynthesis, eukaryotes, Fru-6P => UDP-GlcNAc (M00892)
  O-glycan biosynthesis, mannose type (core M3) (M00872)
  beta-Oxidation, peroxisome, tri/dihydroxycholestanoyl-CoA => choloyl/chenodeoxycholoyl-CoA (M00862)
  Pyrimidine deoxyribonucleotide biosynthesis, UDP => dTTP (M00938)
  Proline degradation, proline => glutamate (M00970)
  Proline metabolism (M00972)
  Guanine ribonucleotide degradation, GMP => Urate (M00959)
  CMP-Neu5Ac/Neu5Gc biosynthesis, animals, UDP-GlcNAc => CMP-Neu5Ac => CMP-Neu5Gc (M00955)
  Betaine metabolism, animals, betaine => glycine (M00974)
  Adenine ribonucleotide degradation, AMP => Urate (M00958)
  NAD biosynthesis, tryptophan => quinolinate => NAD (M00912)
  GDP-L-Fuc biosynthesis, GDP-Man => GDP-L-Fuc (M01016)
  GPI-anchor remodeling (M00983)
  UDP-GlcNAc biosynthesis, GlcNAc => UDP-GlcNAc (M01003)
  GDP-Man biosynthesis, Man => GDP-Man (M01015)
  GDP-Man biosynthesis, Fru-6P => GDP-Man (M01000)
  C19-Steroid hormone biosynthesis, pregnenolone => testosterone => dihydrotestosterone (M00976)
